Cardiolipin Biosynthesis CL(18:1(9Z)/18:1(9Z)/20:4(5Z,8Z,11Z,14Z)/16:0) (SMP0070953, PW071969)

Organism: Mus musculus
Category: Metabolic

Summary:
Cardiolipin (CL) is an important component of the inner mitochondrial membrane where it constitutes about 20% of the total lipid composition. It is essential for the optimal function of numerous enzymes that are involved in mitochondrial energy metabolism (Wikipedia). Cardiolipin biosynthesis occurs mainly in the mitochondria, but there also exists an alternative synthesis route for CDP-diacylglycerol that takes place in the endoplasmic reticulum. This second route may supplement this pathway. All membrane-localized enzymes are coloured dark green in the image. First, dihydroxyacetone phosphate (or glycerone phosphate) from glycolysis is used by the cytosolic enzyme glycerol-3-phosphate dehydrogenase [NAD(+)] to synthesize sn-glycerol 3-phosphate. Second, the mitochondrial outer membrane enzyme glycerol-3-phosphate acyltransferase esterifies an acyl-group to the sn-1 position of sn-glycerol 3-phosphate to form 1-acyl-sn-glycerol 3-phosphate (lysophosphatidic acid or LPA). Third, the enzyme 1-acyl-sn-glycerol-3-phosphate acyltransferase converts LPA into phosphatidic acid (PA or 1,2-diacyl-sn-glycerol 3-phosphate) by esterifying an acyl-group to the sn-2 position of the glycerol backbone. PA is then transferred to the inner mitochondrial membrane to continue cardiolipin synthesis. Fourth, magnesium-dependent phosphatidate cytidylyltransferase catalyzes the conversion of PA into CDP-diacylglycerol. Fifth, CDP-diacylglycerol--glycerol-3-phosphate 3-phosphatidyltransferase synthesizes phosphatidylglycerophosphate (PGP). Sixth, phosphatidylglycerophosphatase and protein-tyrosine phosphatase dephosphorylates PGP to form phosphatidylglycerol (PG). Last, cardiolipin synthase catalyzes the synthesis of cardiolipin by transferring a phosphatidyl group from a second CDP-diacylglycerol to PG. It requires a divalent metal cation cofactor.

Reactions and transport:
1. NADH + Dihydroxyacetone phosphate + Hydrogen Ion => NAD + Glycerol 3-phosphate; catalysed by Glycerol-3-phosphate dehydrogenase [NAD(+)], cytoplasmic (Gpd1)
2. Oleoyl-CoA + Glycerol 3-phosphate => Coenzyme A + LPA(18:1(9Z)/0:0); catalysed by Glycerol-3-phosphate acyltransferase 1, mitochondrial (Gpam)
3. LPA(18:1(9Z)/0:0) + Oleoyl-CoA => Coenzyme A + PA(18:1(9Z)/18:1(9Z)); catalysed by 1-acyl-sn-glycerol-3-phosphate acyltransferase epsilon (Agpat5)
4. Transport: PA(18:1(9Z)/18:1(9Z)) [Mitochondrial Outer Membrane] => PA(18:1(9Z)/18:1(9Z)) [Mitochondrial Inner Membrane]
5. Cytidine triphosphate + PA(18:1(9Z)/18:1(9Z)) => CDP-DG(18:1(9Z)/18:1(9Z)) + Pyrophosphate; catalysed by Phosphatidate cytidylyltransferase 2 (Cds2); EC 2.7.7.41
6. CDP-DG(18:1(9Z)/18:1(9Z)) + Glycerol 3-phosphate => Cytidine monophosphate + PGP(18:1(9Z)/18:1(9Z)); catalysed by CDP-diacylglycerol--glycerol-3-phosphate 3-phosphatidyltransferase, mitochondrial (Pgs1); EC 2.7.8.5
7. Water + PGP(18:1(9Z)/18:1(9Z)) => PG(18:1(9Z)/18:1(9Z)) + Phosphate; catalysed by Phosphatidylglycerophosphatase and protein-tyrosine phosphatase 1 (Ptpmt1)
8. PG(18:1(9Z)/18:1(9Z)) + CDP-DG(20:4(5Z,8Z,11Z,14Z)/16:0) => Cytidine monophosphate + CL(18:1(9Z)/18:1(9Z)/20:4(5Z,8Z,11Z,14Z)/16:0); catalysed by Cardiolipin synthase (CMP-forming) (Crls1)

Linked pathways:
Glycolysis via Dihydroxyacetone phosphate

Proteins:
Glycerol-3-phosphate acyltransferase 1, mitochondrial (Gpam, Q61586); Phosphatidylglycerophosphatase and protein-tyrosine phosphatase 1 (Ptpmt1, Q66GT5); CDP-diacylglycerol--glycerol-3-phosphate 3-phosphatidyltransferase, mitochondrial (Pgs1, Q8BHF7); Phosphatidate cytidylyltransferase 2 (Cds2, Q99L43); 1-acyl-sn-glycerol-3-phosphate acyltransferase epsilon (Agpat5, Q9D1E8); Cardiolipin synthase (CMP-forming) (Crls1, Q80ZM8); Glycerol-3-phosphate dehydrogenase [NAD(+)], cytoplasmic (Gpd1, P13707)

Metabolites:
CDP-DG(18:1(9Z)/18:1(9Z)); CDP-DG(20:4(5Z,8Z,11Z,14Z)/16:0); CL(18:1(9Z)/18:1(9Z)/20:4(5Z,8Z,11Z,14Z)/16:0); Coenzyme A; Cytidine monophosphate; Cytidine triphosphate; Dihydroxyacetone phosphate; Glycerol 3-phosphate; Hydrogen Ion; LPA(18:1(9Z)/0:0); NAD; NADH; Oleoyl-CoA; PA(18:1(9Z)/18:1(9Z)); PG(18:1(9Z)/18:1(9Z)); PGP(18:1(9Z)/18:1(9Z)); Phosphate; Pyrophosphate; Water